Fatty acid biosynthesis in an organism or community that the file does not name
Subsystem of ModelinRefCondition_dhap (SystemsBioinformatics/cbmpy), a genome-scale metabolic model of an organism or community that the file does not name. It holds 30 reactions.
The model file names no subsystems; reactions are grouped by the subsystem or pathway that their identifiers have in BiGG, VMH, KEGG or MetaCyc, so a group may be only a fragment of its pathway.

- 2 H+ + O2 + Octadecanoyl-ACP (n-C18_0ACP) + 2 Reduced ferredoxin -> 2 H2O + cis-octadec-9-enoyl-[acyl-carrier protein] (n-C18_1) + 2 Oxidized ferredoxin in the cytosol. stearoyl-CoA desaturase (delta-9 desaturase), no gene assigned.
- cis-octadec-9-enoyl-[acyl-carrier protein] (n-C18_1) + Glycerol 3-phosphate -> acyl carrier protein + 1-octadec-9-enoyl-sn-glycerol 3-phosphate in the cytosol. glycerol-3-phosphate acyltransferase (C18_1), no gene assigned.
- 1-octadec-9-enoyl-sn-glycerol 3-phosphate + cis-octadec-9-enoyl-[acyl-carrier protein] (n-C18_1) -> acyl carrier protein + 1,2-dioctadec-9-enoyl-sn-glycerol 3-phosphate in the cytosol. 1-octadec-enoyl-sn-glycerol 3-phosphate O-acyltransferase (n-C18_1), no gene assigned.
- H+ + 1,2-dioctadec-9-enoyl-sn-glycerol 3-phosphate + CTP -> Diphosphate + CDP-1,2-dioctadec-9-enoylglycerol in the cytosol. CDP-diacylglycerol synthetase (n-C18_1), no gene assigned.
- CDP-1,2-dioctadec-9-enoylglycerol + Glycerol 3-phosphate -> H+ + CMP + Phosphatidylglycerophosphate (dioctadec-9-enoyl, n-C18_1) in the cytosol. Phosphatidylglycerol synthase (n-C18_1), no gene assigned.
- H2O + Phosphatidylglycerophosphate (dioctadec-9-enoyl, n-C18_1) -> Phosphate + Phosphatidylglycerol (dioctadec-9-enoyl, n-C18_1) in the cytosol. phosphatidylglycerol phosphate phosphatase (n-C18_1), no gene assigned.
- 2 H+ + O2 + cis-octadec-9-enoyl-[acyl-carrier protein] (n-C18_1) + 2 Reduced ferredoxin -> 2 H2O + linoleoyl-ACP (n-C18_2ACP) + 2 Oxidized ferredoxin in the cytosol. stearoyl-CoA desaturase (delta-12 desaturase), no gene assigned.
- 2 H+ + O2 + linoleoyl-ACP (n-C18_2ACP) + 2 Reduced ferredoxin -> 2 H2O + G-linolenoilACP + 2 Oxidized ferredoxin in the cytosol. stearoyl-CoA desaturase (delta-6 desaturase), no gene assigned.
- 1-octadec-6-9-12trienoyl-sn-glycerol 3-phosphate + G-linolenoilACP -> acyl carrier protein + 1,2-dioctadec-6-9-12-trienoyl-sn-glycerol 3-phosphate in the cytosol. 1-octadec-enoyl-sn-glycerol 3-phosphate O-acyltransferase (n-C18_3), no gene assigned.
- H+ + 1,2-dioctadec-6-9-12-trienoyl-sn-glycerol 3-phosphate + CTP -> Diphosphate + CDP-1,2-dioctadec-6-9-12-trienoylglycerol in the cytosol. CDP-diacylglycerol synthetase (n-C18_3), no gene assigned.
- CDP-1,2-dioctadec-6-9-12-trienoylglycerol + Glycerol 3-phosphate -> H+ + CMP + Phosphatidylglycerophosphate (dioctadec-6-9-12-trienoyl, n-C18_3) in the cytosol. Phosphatidylglycerol synthase (n-C18_3), no gene assigned.
- H2O + Phosphatidylglycerophosphate (dioctadec-6-9-12-trienoyl, n-C18_3) -> Phosphate + Phosphatidylglycerol (dioctadec-6-9-12-trienoyl, n-C18_3) in the cytosol. phosphatidylglycerol phosphate phosphatase (n-C18_3), no gene assigned.
- G-linolenoilACP + Glycerol 3-phosphate -> acyl carrier protein + 1-octadec-6-9-12trienoyl-sn-glycerol 3-phosphate in the cytosol. glycerol-3-phosphate acyltransferase (C18_4), no gene assigned.
- 1-octadec-9-12-dienoyl-sn-glycerol 3-phosphate + linoleoyl-ACP (n-C18_2ACP) -> acyl carrier protein + 1,2-dioctadec-9-12-dienoyl-sn-glycerol 3-phosphate in the cytosol. 1-octadec-enoyl-sn-glycerol 3-phosphate O-acyltransferase (n-C18_2), no gene assigned.
- H+ + 1,2-dioctadec-9-12-dienoyl-sn-glycerol 3-phosphate + CTP -> Diphosphate + CDP-1,2-dioctadec-9-12-dienoylglycerol in the cytosol. CDP-diacylglycerol synthetase (n-C18_2), no gene assigned.
- CDP-1,2-dioctadec-9-12-dienoylglycerol + Glycerol 3-phosphate -> H+ + CMP + Phosphatidylglycerophosphate (dioctadec-9-12-dienoyl, n-C18_2) in the cytosol. Phosphatidylglycerol synthase (n-C18_2), no gene assigned.
- H2O + Phosphatidylglycerophosphate (dioctadec-9-12-dienoyl, n-C18_2) -> Phosphate + Phosphatidylglycerol (dioctadec-9-12-dienoyl, n-C18_2) in the cytosol. phosphatidylglycerol phosphate phosphatase (n-C18_2), no gene assigned.
- 2 H+ + O2 + linoleoyl-ACP (n-C18_2ACP) + 2 Reduced ferredoxin -> 2 H2O + 2 Oxidized ferredoxin + A-lineloyl-ACP (n-C18_3ACP) in the cytosol. stearoyl-CoA desaturase (delta-15 desaturase), no gene assigned.
- A-lineloyl-ACP (n-C18_3ACP) + Glycerol 3-phosphate -> acyl carrier protein + 1-octadec-9-12-15-trienoyl-sn-glycerol 3-phosphate in the cytosol. glycerol-3-phosphate acyltransferase (C18_3), no gene assigned.
- A-lineloyl-ACP (n-C18_3ACP) + 1-octadec-9-12-15-trienoyl-sn-glycerol 3-phosphate -> acyl carrier protein + 1,2-dioctadec-9-12-15-trienoyl-sn-glycerol 3-phosphate in the cytosol. 1-octadec-enoyl-sn-glycerol 3-phosphate O-acyltransferase (n-C18_3), no gene assigned.
- H+ + 1,2-dioctadec-9-12-15-trienoyl-sn-glycerol 3-phosphate + CTP -> Diphosphate + CDP-1,2-dioctadec-9-12-15-trienoylglycerol in the cytosol. CDP-diacylglycerol synthetase (n-C18_3), no gene assigned.
- CDP-1,2-dioctadec-9-12-15-trienoylglycerol + Glycerol 3-phosphate -> H+ + CMP + Phosphatidylglycerophosphate (dioctadec-9-12-15-trienoyl, n-C18_3) in the cytosol. Phosphatidylglycerol synthase (n-C18_3), no gene assigned.
- H2O + Phosphatidylglycerophosphate (dioctadec-9-12-15-trienoyl, n-C18_3) -> Phosphate + Phosphatidylglycerol (dioctadec-9-12-15-trienoyl, n-C18_3) in the cytosol. phosphatidylglycerol phosphate phosphatase (n-C18_3), no gene assigned.
- 2 H+ + O2 + 2 Reduced ferredoxin + A-lineloyl-ACP (n-C18_3ACP) -> 2 H2O + OctadecatetraenoilACP + 2 Oxidized ferredoxin in the cytosol. stearoyl-CoA desaturase (delta-6 desaturase), no gene assigned.
- OctadecatetraenoilACP + Glycerol 3-phosphate -> acyl carrier protein + 1-octadec-6-9-12-15-tetraenoyl-sn-glycerol 3-phosphate in the cytosol. glycerol-3-phosphate acyltransferase (C18_3), no gene assigned.
- 1-octadec-6-9-12-15-tetraenoyl-sn-glycerol 3-phosphate + OctadecatetraenoilACP -> acyl carrier protein + 1,2-dioctadec-6-9-12-15-tetraenoyl-sn-glycerol 3-phosphate in the cytosol. 1-octadec-enoyl-sn-glycerol 3-phosphate O-acyltransferase (n-C18_4), no gene assigned.
- H+ + 1,2-dioctadec-6-9-12-15-tetraenoyl-sn-glycerol 3-phosphate + CTP -> Diphosphate + CDP-1,2-dioctadec-6-9-12-15-tetraenoylglycerol in the cytosol. CDP-diacylglycerol synthetase (n-C18_4), no gene assigned.
- CDP-1,2-dioctadec-6-9-12-15-tetraenoylglycerol + Glycerol 3-phosphate -> H+ + CMP + Phosphatidylglycerophosphate (dioctadec-6-9-12-15-tetraenoyl, n-C18_4) in the cytosol. Phosphatidylglycerol synthase (n-C18_4), no gene assigned.
- H2O + Phosphatidylglycerophosphate (dioctadec-6-9-12-15-tetraenoyl, n-C18_4) -> Phosphate + Phosphatidylglycerol (dioctadec-6-9-12-15-tetraenoyl, n-C18_4) in the cytosol. phosphatidylglycerol phosphate phosphatase (n-C18_4), no gene assigned.
- linoleoyl-ACP (n-C18_2ACP) + Glycerol 3-phosphate -> acyl carrier protein + 1-octadec-9-12-dienoyl-sn-glycerol 3-phosphate in the cytosol. glycerol-3-phosphate acyltransferase (C18_2), no gene assigned.